One subsystem of AGORA 1.03 Lactobacillus fermentum IFO 3956, a genome-scale metabolic model of Lactobacillus fermentum IFO 3956: 56 reactions and 22 genes.

- N-Acetyl-beta-D-mannosaminyl-1,4-N-acetyl-D- glucosaminyldiphosphoundecaprenol + 45 CDPglycerol <-> 45 CMP + 45 H+ + Prenol-45n teichoic acid in the cytosol. CDP-glycerol polyglycerophosphate glycerophosphotransferase, no gene assigned.
- 45 D-alanine + 45 ATP + Prenol-45n teichoic acid -> 45 AMP + 45 H2O + 45 Diphosphate + Prenol-45n teichoic acid-alanine substituted in the cytosol. D-alanine-polyphosphoribitol ligase, encoded by 334390.12.peg.65 and 334390.12.peg.67 and 334390.12.peg.68 and 334390.12.peg.66.
- Peptidoglycan polymer (n-1 subunits) + Prenol-45n teichoic acid-alanine substituted <-> glycerol teichoic acid (n=45), linked, D-ala substituted + Undecaprenyl phosphate in the cytosol. Teichoic acid D-alanine substituted export, no gene assigned.
- UDP-N-acetyl-alpha-D-glucosamine(2-) + Undecaprenyl phosphate -> UMP + Undecaprenyl diphospho N-acetyl-glucosamine in the cytosol. UDP-N-acetylglucosamine:undecaprenylphosphate N-acetylglucosamine -1-phosphate transferase, no gene assigned.
- H2O + 30 UDP-N-acetyl-D-galactosamine(2-) + 30 UDPglucose <-> minor teichoic acid (acetylgalactosamine glucose phosphate, n=30) + 30 UDP + 30 UMP in the cytosol. Minor teichoic acid synthesis (n=30), no gene assigned.
- UDP-N-acetylmuramoyl-L-alanyl-gamma-D-glutamyl-L-lysyl-D-alanyl-D-alanine + Undecaprenyl phosphate -> Undecaprenyl-diphospho-N-acetylmuramoyl-L-alanyl-gamma-D-glutamyl-L-lysyl-D-alanyl-D-alanine + UMP in the cytosol. phospho-N-acetylmuramoyl-pentapeptide-transferase (gamma-glutamate) (EC 2.7.8.13), encoded by 334390.12.peg.647.
- Undecaprenyl-diphospho-N-acetylmuramoyl-L-alanyl-gamma-D-glutamyl-L-lysyl-D-alanyl-D-alanine + UDP-N-acetyl-alpha-D-glucosamine(2-) -> H+ + Undecaprenyl-diphospho-N-acetylmuramoyl-(N-acetylglucosamine)-L-alanyl-gamma-D-glutamyl-L-lysyl-D-alanyl-D-alanine + UDP in the cytosol. UDP-N-acetylglucosamine-N-acetylmuramyl-(pentapeptide)pyrophosphoryl-undecaprenol N-acetylglucosamine transferase (EC 2.4.1.227), encoded by 334390.12.peg.649.
- ATP + Ammonium + Undecaprenyl-diphospho-N-acetylmuramoyl-(N-acetylglucosamine)-L-alanyl-gamma-D-glutamyl-L-lysyl-D-alanyl-D-alanine -> ADP + H+ + phosphate + Undecaprenyl-diphospho-N-acetylmuramoyl-(N-acetylglucosamine)-L-alanyl-D-isoglutaminyl-L-lysyl-D-alanyl-D-alanine in the cytosol. glutamine synthetase (uaaGgla) (EC 6.3.1.2, 6.3.5.-), encoded by 334390.12.peg.1464.
- Undecaprenyl phosphate + UDP-N-acetylmuramoyl-L-alanyl-D-glutamyl-meso-2,6-diaminopimeloyl-D-alanyl-D-alanine -> Undecaprenyl-diphospho-N-acetylmuramoyl-L-alanyl-D-glutamyl-meso-2,6-diaminopimeloyl-D-alanyl-D-alanine + UMP in the cytosol. phospho-N-acetylmuramoyl-pentapeptide-transferase (meso-2,6-diaminopimelate) (EC 2.7.8.13), encoded by 334390.12.peg.647.
- UDP-N-acetyl-alpha-D-glucosamine(2-) + Undecaprenyl-diphospho-N-acetylmuramoyl-L-alanyl-D-glutamyl-meso-2,6-diaminopimeloyl-D-alanyl-D-alanine -> H+ + Undecaprenyl-diphospho-N-acetylmuramoyl-(N-acetylglucosamine)-L-ala-D-glu-meso-2,6-diaminopimeloyl-D-ala-D-ala + UDP in the cytosol. UDP-N-acetylglucosamine-N-acetylmuramyl-(pentapeptide)pyrophosphoryl-undecaprenol N-acetylglucosamine transferase (EC 2.4.1.227), encoded by 334390.12.peg.649.
- ATP + Ammonium + Undecaprenyl-diphospho-N-acetylmuramoyl-(N-acetylglucosamine)-L-ala-D-glu-meso-2,6-diaminopimeloyl-D-ala-D-ala -> ADP + H+ + phosphate + Undecaprenyl-diphospho-N-acetylmuramoyl-(N-acetylglucosamine)-L-alanyl-D-glutaminyl-meso-2,6-diaminopimeloyl-D-alanyl-D-alanine in the cytosol. glutamine synthetase (uaagmda) (EC 6.3.1.2), encoded by 334390.12.peg.1464.
- Peptidoglycan polymer (n-1 subunits) + H+ + Undecaprenyl-diphospho-N-acetylmuramoyl-(N-acetylglucosamine)-L-ala-D-glu-meso-2,6-diaminopimeloyl-D-ala-D-ala -> Peptidoglycan polymer (n subunits) + CO2 + Undecaprenyl diphosphate in the cytosol. Peptidoglycan subunit synthesis, encoded by 334390.12.peg.1369 or 334390.12.peg.1523.
- H2O + Undecaprenyl diphosphate -> H+ + phosphate + Undecaprenyl phosphate in the cytosol. undecaprenyl-diphosphatase, encoded by 334390.12.peg.1761.
- Peptidoglycan polymer (n-1 subunits) + Prenol-45n teichoic acid-glucose substituted <-> glycerol teichoic acid (n=45), linked, glucose substituted + Undecaprenyl phosphate in the cytosol. Teichoic acid glucose substituted export, no gene assigned.
- Peptidoglycan polymer (n-1 subunits) + Prenol-45n teichoic acid <-> glycerol teichoic acid (n=45), linked, unsubstituted + Undecaprenyl phosphate in the cytosol. Teichoic acid unsubstituted export, no gene assigned.
- Prenol-45n teichoic acid + 45 UDPglucose <-> 45 H+ + Prenol-45n teichoic acid-glucose substituted + 45 UDP in the cytosol. Polyglycerol-phosphate alpha-glucosyltransferase, encoded by 334390.12.peg.55 or 334390.12.peg.56.
- Acetyl-CoA + D-Glucosamine 1-phosphate -> N-Acetyl-D-glucosamine 1-phosphate + CoA + H+ in the cytosol. glucosamine-1-phosphate N-acetyltransferase (EC 2.3.1.157, 2.3.1.4), encoded by 334390.12.peg.223.
- ATP + Ammonium + Undecaprenyl-diphospho-N-acetylmuramoyl-(N-acetylglucosamine)-L-alanyl-D-glutamyl-L-lysyl-D-alanyl-D-alanine -> ADP + H+ + phosphate + Undecaprenyl-diphospho-N-acetylmuramoyl-(N-acetylglucosamine)-L-alanyl-D-glutaminyl-L-lysyl-D-alanyl-D-alanine in the cytosol. glutamine synthetase (uaaAgld) (EC 6.3.1.2), encoded by 334390.12.peg.1464.
- Glycerol 3-phosphate + fa6coa,Iso-C16:0 CoA Isohexadecanoyl-CoA <-> 1-hexadecanoyl-sn-glycerol 3-phosphate + CoA in the cytosol. Hexadecanoyl(palmitoyl)-glycerol-3-phosphate O-acyltransferase, encoded by 334390.12.peg.1041 and 334390.12.peg.1429.
- 1,2-Diisoheptadecanoyl-sn-glycerol + UDPglucose <-> H+ + Monoglucosyl-1,2 diisoheptadecanoylglycerol + UDP in the cytosol. isoheptadecanoyl-UDP-glucosyltransferase (monoglucosyl), no gene assigned.
- Monoglucosyl-1,2 diisoheptadecanoylglycerol + UDPglucose <-> Diglucosyl-1,2 diisoheptadecanoylglycerol + H+ + UDP in the cytosol. isoheptadecanoyl-UDP-glucosyltransferase (diglucosyl), no gene assigned.
- 24 CDPglycerol + Diglucosyl-1,2 diisoheptadecanoylglycerol <-> 24 CMP + 24 H+ + Isoheptadecanoyllipoteichoic acid (n=24), linked, unsubstituted in the cytosol. isoheptadecanoyl-lipoteichoic acid synthesis (n=24), linked, unsubstituted, no gene assigned.
- Isoheptadecanoyllipoteichoic acid (n=24), linked, unsubstituted + 24 UDPglucose <-> 24 H+ + Isoheptadecanoyllipoteichoic acid (n=24), linked, glucose substituted + 24 UDP in the cytosol. Isoheptadecanoyl-lipoteichoic acid synthesis n=24 linked glucose substituted, encoded by 334390.12.peg.55 or 334390.12.peg.56.
- 24 D-alanine + 24 ATP + Isoheptadecanoyllipoteichoic acid (n=24), linked, unsubstituted -> 24 AMP + 24 H2O + Isoheptadecanoyllipoteichoic acid (n=24), linked, D-alanine substituted + 24 Diphosphate in the cytosol. Isoheptadecanoyl-lipoteichoic acid synthesis n=24 unlinked D-alanine substituted, encoded by 334390.12.peg.65.
- Isoheptadecanoyllipoteichoic acid (n=24), linked, unsubstituted + 24 UDP-N-acetyl-alpha-D-glucosamine(2-) <-> 24 H+ + Isoheptadecanoyllipoteichoic acid (n=24), linked, N-acetyl-D-glucosamine + 24 UDP in the cytosol. isoheptadecanoyl-lipoteichoic acid synthesis (n=24), linked, N-acetylglucosamine substituted, no gene assigned.
- D-Glucosamine 1-phosphate <-> D-Glucosamine 6-phosphate in the cytosol. phosphoglucosamine mutase (EC 5.4.2.10), encoded by 334390.5.peg.383 or 334390.12.peg.431.
- Glycerol 3-phosphate + Stearoyl-CoA (n-C18:0CoA) -> 1-octadecanoyl-sn-glycerol 3-phosphate + CoA in the cytosol. Stearoyl-glycerol-3-phosphate O-acyltransferase, encoded by 334390.12.peg.1041 and 334390.12.peg.1429.
- 1,2-Diacyl-sn-glycerol (dioctadecanoyl, n-C18:0) + UDPglucose -> H+ + Monoglucosyl-1,2 distearoylglycerol + UDP in the cytosol. Stearoyl-UDP-glucosyltransferase monoglucosyl, no gene assigned.
- Monoglucosyl-1,2 distearoylglycerol + UDPglucose -> Diglucosyl-1,2 distearoylglycerol + H+ + UDP in the cytosol. Stearoyl-UDP-glucosyltransferase diglucosyl, no gene assigned.
- 24 CDPglycerol + Diglucosyl-1,2 distearoylglycerol <-> 24 CMP + 24 H+ + Stearoyllipoteichoic acid (n=24), linked, unsubstituted in the cytosol. stearoyl-lipoteichoic acid synthesis (n=24), linked, unsubstituted, no gene assigned.
- Stearoyllipoteichoic acid (n=24), linked, unsubstituted + 24 UDPglucose <-> 24 H+ + Stearoyllipoteichoic acid (n=24), linked, glucose substituted + 24 UDP in the cytosol. Stearoyl-lipoteichoic acsd synthesis n=24 linked glucose substituted, encoded by 334390.12.peg.55 or 334390.12.peg.56.
- 24 D-alanine + 24 ATP + Stearoyllipoteichoic acid (n=24), linked, unsubstituted -> 24 AMP + 24 H2O + 24 Diphosphate + Stearoyllipoteichoic acid (n=24), linked, D-alanine substituted in the cytosol. Stearoyl-lipoteichoic acid synthesis n=24 unlinked D-alanine substituted, encoded by 334390.12.peg.65.
- Stearoyllipoteichoic acid (n=24), linked, unsubstituted + 24 UDP-N-acetyl-alpha-D-glucosamine(2-) <-> 24 H+ + Stearoyllipoteichoic acid (n=24), linked, N-acetyl-D-glucosamine + 24 UDP in the cytosol. stearoyl-lipoteichoic acid synthesis (n=24), linked, N-acetylglucosamine substituted, no gene assigned.
- Glycerol 3-phosphate + Tetradecanoyl-CoA (n-C14:0CoA) <-> 1-tetradecanoyl-sn-glycerol 3-phosphate + CoA in the cytosol. Tetradecanoyl-CoA(myristoyl)-glycerol-3-phosphate O-acyltransferase, encoded by 334390.12.peg.1041 and 334390.12.peg.1429.
- dTDP-4-dehydro-6-deoxy-alpha-D-glucose(2-) -> dTDP-4-dehydro-6-deoxy-L-mannose(2-) in the cytosol. DTDP-4-Dehydrorhamnose 3, 5-Epimerase (EC 5.1.3.13), encoded by 334390.12.peg.104.
- 24 CDPglycerol + Diglucosyl-1,2 dianteisoheptadecanoylglycerol <-> Anteisoheptadecanoyllipoteichoic acid (n=24), linked, unsubstituted + 24 CMP + 24 H+ in the cytosol. anteisoheptadecanoyl-lipoteichoic acid synthesis (n=24), linked, unsubstituted, no gene assigned.
- Anteisoheptadecanoyllipoteichoic acid (n=24), linked, unsubstituted + 24 UDPglucose <-> Anteisoheptadecanoyllipoteichoic acid (n=24), linked, glucose substituted + 24 H+ + 24 UDP in the cytosol. Anteisoheptadecanoyl-lipoteichoic acid synthesis n=24 linked glucose substituted, encoded by 334390.12.peg.55 or 334390.12.peg.56.
- Anteisoheptadecanoyllipoteichoic acid (n=24), linked, unsubstituted + 24 D-alanine + 24 ATP -> Anteisoheptadecanoyllipoteichoic acid (n=24), linked, D-alanine substituted + 24 AMP + 24 H2O + 24 Diphosphate in the cytosol. Anteisoheptadecanoyl-lipoteichoic acid synthesis n=24 unlinked D-alanine substituted, encoded by 334390.12.peg.65.
- Anteisoheptadecanoyllipoteichoic acid (n=24), linked, unsubstituted + 24 UDP-N-acetyl-alpha-D-glucosamine(2-) <-> Anteisoheptadecanoyllipoteichoic acid (n=24), linked, N-acetyl-D-glucosamine + 24 H+ + 24 UDP in the cytosol. anteisoheptadecanoyl-lipoteichoic acid synthesis (n=24), linked, N-acetylglucosamine substituted, no gene assigned.
- Myristoyllipoteichoic acid (n=24), linked, unsubstituted + 24 UDPglucose <-> 24 H+ + Myristoyllipoteichoic acid (n=24), linked, glucose substituted + 24 UDP in the cytosol. Myristoyl-lipoteichoic acid synthesis n=24 linked glucose substituted, encoded by 334390.12.peg.55 or 334390.12.peg.56.
- Palmitoyllipoteichoic acid (n=24), linked, unsubstituted + 24 UDPglucose <-> 24 H+ + Palmitoyllipoteichoic acid (n=24), linked, glucose substituted + 24 UDP in the cytosol. Palmitoyl-lipoteichoic acid synthesis n=24 linked glucose substituted, encoded by 334390.12.peg.55 or 334390.12.peg.56.
- Anteisopentadecanoyllipoteichoic acid (n=24), linked, unsubstituted + 24 UDPglucose <-> Anteisopentadecanoyllipoteichoic acid (n=24), linked, glucose substituted + 24 H+ + 24 UDP in the cytosol. Anteisopentadecanoyl-lipoteichoic acid synthesis n=24 linked glucose substituted, encoded by 334390.12.peg.55 or 334390.12.peg.56.
- Isotetradecanoyllipoteichoic acid (n=24), linked, unsubstituted + 24 UDPglucose <-> 24 H+ + Isotetradecanoyllipoteichoic acid (n=24), linked, glucose substituted + 24 UDP in the cytosol. Isotetradecanoyl-lipoteichoic acid synthesis n=24 linked glucose substituted, encoded by 334390.12.peg.55 or 334390.12.peg.56.
- Isopentadecanoyllipoteichoic acid (n=24), linked, unsubstituted + 24 UDPglucose <-> 24 H+ + Isopentadecanoyllipoteichoic acid (n=24), linked, glucose substituted + 24 UDP in the cytosol. Isopentadecanoyl-lipoteichoic acid synthesis n=24 linked glucose substituted, encoded by 334390.12.peg.55 or 334390.12.peg.56.
- Isohexadecanoyllipoteichoic acid (n=24), linked, unsubstituted + 24 UDPglucose <-> 24 H+ + Isohexadecanoyllipoteichoic acid (n=24), linked, glucose substituted + 24 UDP in the cytosol. Isohexadecanoyl-lipoteichoic acid synthesis n=24 linked glucose substituted, encoded by 334390.12.peg.55 or 334390.12.peg.56.
- 24 D-alanine + 24 ATP + Myristoyllipoteichoic acid (n=24), linked, unsubstituted -> 24 AMP + 24 H2O + Myristoyllipoteichoic acid (n=24), linked, D-alanine substituted + 24 Diphosphate in the cytosol. Myristoyl-lipoteichoic acid synthesis n=24 unlinked D-alanine substituted, encoded by 334390.12.peg.65.
- 24 D-alanine + 24 ATP + Palmitoyllipoteichoic acid (n=24), linked, unsubstituted -> 24 AMP + 24 H2O + Palmitoyllipoteichoic acid (n=24), linked, D-alanine substituted + 24 Diphosphate in the cytosol. Palmitoyl-lipoteichoic acid synthesis n=24 unlinked D-alanine substituted, encoded by 334390.12.peg.65.
- Anteisopentadecanoyllipoteichoic acid (n=24), linked, unsubstituted + 24 D-alanine + 24 ATP -> Anteisopentadecanoyllipoteichoic acid (n=24), linked, D-alanine substituted + 24 AMP + 24 H2O + 24 Diphosphate in the cytosol. Anteisopentadecanoyl-lipoteichoic acid synthesis n=24 unlinked D-alanine substituted, encoded by 334390.12.peg.65.
- 24 D-alanine + 24 ATP + Isotetradecanoyllipoteichoic acid (n=24), linked, unsubstituted -> 24 AMP + 24 H2O + Isotetradecanoyllipoteichoic acid (n=24), linked, D-alanine substituted + 24 Diphosphate in the cytosol. Isotetradecanoyl-lipoteichoic acid synthesis n=24 unlinked D-alanine substituted, encoded by 334390.12.peg.65.
- 24 D-alanine + 24 ATP + Isopentadecanoyllipoteichoic acid (n=24), linked, unsubstituted -> 24 AMP + 24 H2O + Isopentadecanoyllipoteichoic acid (n=24), linked, D-alanine substituted + 24 Diphosphate in the cytosol. Isopentadecanoyl-lipoteichoic acid synthesis n=24 unlinked D-alanine substituted, encoded by 334390.12.peg.65.
- 24 D-alanine + 24 ATP + Isohexadecanoyllipoteichoic acid (n=24), linked, unsubstituted -> 24 AMP + 24 H2O + Isohexadecanoyllipoteichoic acid (n=24), linked, D-alanine substituted + 24 Diphosphate in the cytosol. Isohexadecanoyl-lipoteichoic acid synthesis n=24 unlinked D-alanine substituted, encoded by 334390.12.peg.65.
- H+ + NADPH + UDP-N-acetyl-3-O-(1-carboxyvinyl)-D-glucosamine -> NADP+ + UDP-N-acetylmuramate in the cytosol. UDP-N-acetylenolpyruvoylglucosamine reductase (EC 1.3.1.98), encoded by 334390.12.peg.428.
- L-alanine + ATP + UDP-N-acetylmuramate -> ADP + H+ + phosphate + UDP-N-acetylmuramoyl-L-alanine in the cytosol. UDP-N-acetylmuramoyl-L-alanine synthetase (EC 6.3.2.8), encoded by 334390.12.peg.1511.
- ATP + D-Glutamate + UDP-N-acetylmuramoyl-L-alanine -> ADP + H+ + phosphate + UDP-N-acetylmuramoyl-L-alanyl-D-glutamate in the cytosol. UDP-N-acetylmuramoyl-L-alanyl-D-glutamate synthetase (EC 6.3.2.9), encoded by 334390.12.peg.648.
- meso-2,6-Diaminoheptanedioate + ATP + UDP-N-acetylmuramoyl-L-alanyl-D-glutamate -> ADP + H+ + phosphate + UDP-N-acetylmuramoyl-L-alanyl-D-gamma-glutamyl-meso-2,6-diaminopimelate in the cytosol. UDP-N-acetylmuramoyl-L-alanyl-D-glutamyl-meso-2,6-diaminopimelate synthetase (EC 6.3.2.13), no gene assigned.
- D-Alanyl-D-alanine + ATP + UDP-N-acetylmuramoyl-L-alanyl-D-gamma-glutamyl-meso-2,6-diaminopimelate -> ADP + H+ + phosphate + UDP-N-acetylmuramoyl-L-alanyl-D-glutamyl-meso-2,6-diaminopimeloyl-D-alanyl-D-alanine in the cytosol. UDP-N-acetylmuramoyl-L-alanyl-D-glutamyl-meso-2,6-diaminopimeloyl-D-alanyl-D-alanine synthetase (EC 6.3.2.10), encoded by 334390.12.peg.240.

Genes: 334390.12.peg.65, 334390.12.peg.67, 334390.12.peg.68, 334390.12.peg.66, 334390.12.peg.223, 334390.12.peg.1464, 334390.12.peg.1041, 334390.12.peg.1429, 334390.12.peg.647, 334390.12.peg.1369, 334390.12.peg.1523, 334390.5.peg.383, 334390.12.peg.431, 334390.12.peg.55, 334390.12.peg.56, 334390.12.peg.104, 334390.12.peg.649, 334390.12.peg.648, 334390.12.peg.1511, 334390.12.peg.428, 334390.12.peg.1761, 334390.12.peg.240

Subsystem: Cell wall biosynthesis